# Cardiolipin Biosynthesis CL(20:3(11Z,14Z,17Z)/16:1(9Z)/16:0/18:4(6Z,9Z,12Z,15Z)) (SMP0688552)

Organism: Rattus norvegicus
Category: Metabolite Pathway / Metabolic
Propagated by homology from SMP0236215

## Description
Cardiolipin (CL) is an important component of the inner mitochondrial membrane where it constitutes about 20% of the total lipid composition. It is essential for the optimal function of numerous enzymes that are involved in mitochondrial energy metabolism (Wikipedia). Cardiolipin biosynthesis occurs mainly in the mitochondria, but there also exists an alternative synthesis route for CDP-diacylglycerol that takes place in the endoplasmic reticulum. This second route may supplement this pathway. All membrane-localized enzymes are coloured dark green in the image. First, dihydroxyacetone phosphate (or glycerone phosphate) from glycolysis is used by the cytosolic enzyme glycerol-3-phosphate dehydrogenase [NAD(+)] to synthesize sn-glycerol 3-phosphate. Second, the mitochondrial outer membrane enzyme glycerol-3-phosphate acyltransferase esterifies an acyl-group to the sn-1 position of sn-glycerol 3-phosphate to form 1-acyl-sn-glycerol 3-phosphate (lysophosphatidic acid or LPA). Third, the enzyme 1-acyl-sn-glycerol-3-phosphate acyltransferase converts LPA into phosphatidic acid (PA or 1,2-diacyl-sn-glycerol 3-phosphate) by esterifying an acyl-group to the sn-2 position of the glycerol backbone. PA is then transferred to the inner mitochondrial membrane to continue cardiolipin synthesis. Fourth, magnesium-dependent phosphatidate cytidylyltransferase catalyzes the conversion of PA into CDP-diacylglycerol. Fifth, CDP-diacylglycerol--glycerol-3-phosphate 3-phosphatidyltransferase synthesizes phosphatidylglycerophosphate (PGP). Sixth, phosphatidylglycerophosphatase and protein-tyrosine phosphatase dephosphorylates PGP to form phosphatidylglycerol (PG). Last, cardiolipin synthase catalyzes the synthesis of cardiolipin by transferring a phosphatidyl group from a second CDP-diacylglycerol to PG. It requires a divalent metal cation cofactor.

## References
PMID 15057822, PMID 22673903, PMID 15489334, PMID 15632090